# Carbon metabolism - Legionella pneumophila subsp. pneumophila Lorraine (serogroup 1)
KEGG pathway lpo01200
Organism: Legionella pneumophila subsp. pneumophila Lorraine (serogroup 1) (Prokaryotes > Bacteria > other Gammaproteobacteria > Legionella)
Genes are placed on KEGG's reference pathway by orthology. The organism may not use every step.
Class: Pathway map

Carbon metabolism is the most basic aspect of life. This map presents an overall view of central carbon metabolism, where the number of carbons is shown for each compound denoted by a circle, excluding a cofactor (CoA, CoM, THF, or THMPT) that is replaced by an asterisk. The map contains carbon utilization pathways of glycolysis (map00010), pentose phosphate pathway (map00030), and citrate cycle (map00020), and six known carbon fixation pathways (map00710 and map00720) as well as some pathways of methane metabolism (map00680). The six carbon fixation pathways are: (1) reductive pentose phosphate cycle (Calvin cycle) in plants and cyanobacteria that perform oxygenic photosynthesis, (2) reductive citrate cycle in photosynthetic green sulfur bacteria and some chemolithoautotrophs, (3) 3-hydroxypropionate bi-cycle in photosynthetic green nonsulfur bacteria, two variants of 4-hydroxybutyrate pathways in Crenarchaeota called (4) hydroxypropionate-hydroxybutyrate cycle and (5) dicarboxylate-hydroxybutyrate cycle, and (6) reductive acetyl-CoA pathway in methanogenic bacteria.

## Glycolysis (Embden-Meyerhof pathway), glucose => pyruvate (module M00001, complete in this genome)
Step 1: alpha-D-Glucose => alpha-D-Glucose 6-phosphate. ATP + alpha-D-Glucose <=> ADP + alpha-D-Glucose 6-phosphate (R01786, EC 2.7.1.2). Catalysed by glucokinase: glk (LPO_0479).
Step 2: alpha-D-Glucose 6-phosphate <=> D-Fructose 6-phosphate (R13199, EC 5.3.1.9). Catalysed by glucose-6-phosphate isomerase: gpi (LPO_0840).
Step 3: D-Fructose 6-phosphate => D-Fructose 1,6-bisphosphate. ATP + D-Fructose 6-phosphate <=> ADP + D-Fructose 1,6-bisphosphate (R00756, EC 2.7.1.11). Catalysed by ATP-dependent phosphofructokinase / diphosphate-dependent phosphofructokinase: pfp (LPO_1989).
Step 4: D-Fructose 1,6-bisphosphate <=> Glycerone phosphate + D-Glyceraldehyde 3-phosphate (R01068, EC 4.1.2.13). Catalysed by fructose-bisphosphate aldolase, class I: alf (LPO_0537).
Step 5: Glycerone phosphate <=> D-Glyceraldehyde 3-phosphate. D-Glyceraldehyde 3-phosphate <=> Glycerone phosphate (R01015, EC 5.3.1.1). Catalysed by triosephosphate isomerase (TIM): tpi (LPO_3082).
Step 6: D-Glyceraldehyde 3-phosphate <=> 3-Phospho-D-glyceroyl phosphate. D-Glyceraldehyde 3-phosphate + Orthophosphate + NAD+ <=> 3-Phospho-D-glyceroyl phosphate + NADH + H+ (R01061, EC 1.2.1.12). Catalysed by glyceraldehyde 3-phosphate dehydrogenase (phosphorylating): gap (LPO_0151).
Step 7: 3-Phospho-D-glyceroyl phosphate <=> 3-Phospho-D-glycerate. ATP + 3-Phospho-D-glycerate <=> ADP + 3-Phospho-D-glyceroyl phosphate (R01512, EC 2.7.2.3). Catalysed by phosphoglycerate kinase: pgk (LPO_0150).
Step 8: 3-Phospho-D-glycerate <=> 2-Phospho-D-glycerate. 2-Phospho-D-glycerate <=> 3-Phospho-D-glycerate (R01518, EC 5.4.2.12). Catalysed by 2,3-bisphosphoglycerate-independent phosphoglycerate mutase: gpmI (LPO_0568).
Step 9: 2-Phospho-D-glycerate <=> Phosphoenolpyruvate. 2-Phospho-D-glycerate <=> Phosphoenolpyruvate + H2O (R00658, EC 4.2.1.11). Catalysed by enolase 1/2/3: eno (LPO_2140).
Step 10: Phosphoenolpyruvate => Pyruvate. ATP + Pyruvate <=> ADP + Phosphoenolpyruvate (R00200, EC 2.7.1.40). Catalysed by pyruvate kinase: pykA (LPO_0149).

## Citrate cycle (TCA cycle, Krebs cycle) (module M00009, complete in this genome)
Step 1: Acetyl-CoA + Oxaloacetate <=> Citrate. Citrate + CoA <=> Acetyl-CoA + H2O + Oxaloacetate (R00351, EC 2.3.3.1, 2.3.3.5). Catalysed by citrate synthase: gltA (LPO_1412); 2-methylcitrate synthase: prpC (LPO_1543).
Step 2: Citrate => Isocitrate. Citrate <=> cis-Aconitate + H2O (R01325, EC 4.2.1.3). Catalysed by aconitate hydratase: acnA (LPO_1728). Then: Isocitrate <=> cis-Aconitate + H2O (R01900, EC 4.2.1.3). Catalysed by aconitate hydratase: acnA. Alternatively: Citrate <=> Isocitrate (R01324, EC 4.2.1.3). Catalysed by aconitate hydratase: acnA.
Step 3: Isocitrate => 2-Oxoglutarate. Isocitrate + NADP+ <=> Oxalosuccinate + NADPH + H+ (R01899, EC 1.1.1.42). Catalysed by isocitrate dehydrogenase: icd (LPO_0895). Then: Oxalosuccinate <=> 2-Oxoglutarate + CO2 (R00268, EC 1.1.1.42). Catalysed by isocitrate dehydrogenase: icd. Alternatively: Isocitrate + NADP+ <=> 2-Oxoglutarate + CO2 + NADPH + H+ (R00267, EC 1.1.1.42). Catalysed by isocitrate dehydrogenase: icd.
Step 4: 2-Oxoglutarate + Enzyme N6-(lipoyl)lysine => [Dihydrolipoyllysine-residue succinyltransferase] S-succinyldihydrolipoyllysine. 2-Oxoglutarate + Thiamin diphosphate <=> 3-Carboxy-1-hydroxypropyl-ThPP + CO2 (R00621, EC 1.2.4.2). Catalysed by 2-oxoglutarate dehydrogenase E1 component: sucA (LPO_0607). Then: 3-Carboxy-1-hydroxypropyl-ThPP + Enzyme N6-(lipoyl)lysine <=> [Dihydrolipoyllysine-residue succinyltransferase] S-succinyldihydrolipoyllysine + Thiamin diphosphate (R03316, EC 1.2.4.2). Catalysed by 2-oxoglutarate dehydrogenase E1 component: sucA. Alternatively: 2-Oxoglutarate + Enzyme N6-(lipoyl)lysine <=> [Dihydrolipoyllysine-residue succinyltransferase] S-succinyldihydrolipoyllysine + CO2 (R01700, EC 1.2.4.2). Catalysed by 2-oxoglutarate dehydrogenase E1 component: sucA.
Step 5: [Dihydrolipoyllysine-residue succinyltransferase] S-succinyldihydrolipoyllysine => Succinyl-CoA + Enzyme N6-(dihydrolipoyl)lysine. Succinyl-CoA + Enzyme N6-(dihydrolipoyl)lysine <=> CoA + [Dihydrolipoyllysine-residue succinyltransferase] S-succinyldihydrolipoyllysine (R02570, EC 2.3.1.61). Catalysed by 2-oxoglutarate dehydrogenase E2 component (dihydrolipoamide succinyltransferase): sucB (LPO_0608).
Step 6: Enzyme N6-(dihydrolipoyl)lysine => Enzyme N6-(lipoyl)lysine. Enzyme N6-(dihydrolipoyl)lysine + NAD+ <=> Enzyme N6-(lipoyl)lysine + NADH + H+ (R07618, EC 1.8.1.4). Catalysed by dihydrolipoyl dehydrogenase: lpd (LPO_1515).
  Alternative to steps 4-5: 2-Oxoglutarate <=> Succinyl-CoA. 2 Reduced ferredoxin + Succinyl-CoA + CO2 + 2 H+ <=> 2 Oxidized ferredoxin + 2-Oxoglutarate + CoA (R01197, EC 1.2.7.11, 1.2.7.3). Catalysed by 2-oxoglutarate/2-oxoacid ferredoxin oxidoreductase subunit alpha: korA (LPO_1031); 2-oxoglutarate/2-oxoacid ferredoxin oxidoreductase subunit beta: LPO_1032.
Step 7: Succinyl-CoA <=> Succinate. ATP + Succinate + CoA <=> ADP + Orthophosphate + Succinyl-CoA (R00405, EC 6.2.1.5). Catalysed by succinyl-CoA synthetase alpha subunit: sucD (LPO_0610); succinyl-CoA synthetase beta subunit: sucC (LPO_0609).
Step 8: Succinate <=> Fumarate. Quinone + Succinate <=> Hydroquinone + Fumarate (R02164, EC 1.3.5.1). Catalysed by succinate dehydrogenase flavoprotein subunit: sdhA (LPO_0605); succinate dehydrogenase iron-sulfur subunit: sdhB (LPO_0606); succinate dehydrogenase cytochrome b subunit: sdhC (LPO_0603); succinate dehydrogenase membrane anchor subunit: sdhD (LPO_0604).
Step 9: Fumarate <=> (S)-Malate. (S)-Malate <=> Fumarate + H2O (R01082, EC 4.2.1.2). Catalysed by fumarate hydratase, class II: fumC (LPO_3262).
Step 10: (S)-Malate <=> Oxaloacetate. (S)-Malate + NAD+ <=> Oxaloacetate + NADH + H+ (R00342, EC 1.1.1.37). Catalysed by malate dehydrogenase: mdh (LPO_2431).

## Methylcitrate cycle (module M00982, complete in this genome)
Step 1: Oxaloacetate + Propanoyl-CoA <=> 2-Methylcitrate. 2-Methylcitrate + CoA <=> Propanoyl-CoA + Oxaloacetate + H2O (R00931, EC 2.3.3.5). Catalysed by 2-methylcitrate synthase: prpC.
Step 2: 2-Methylcitrate => 2-Methyl-trans-aconitate. Reaction R11263. No gene is listed for this step.
Step 3: 2-Methyl-trans-aconitate => (Z)-But-2-ene-1,2,3-tricarboxylate. Reaction R11264. No gene is listed for this step.
  Alternative to steps 2-3: 2-Methylcitrate => (Z)-But-2-ene-1,2,3-tricarboxylate. 2-Methylcitrate <=> (Z)-But-2-ene-1,2,3-tricarboxylate + H2O (R04424, EC 4.2.1.79). Catalysed by 2-methylcitrate dehydratase: prpD (LPO_1542).
Step 4: (Z)-But-2-ene-1,2,3-tricarboxylate <=> (2S,3R)-3-Hydroxybutane-1,2,3-tricarboxylate. (2S,3R)-3-Hydroxybutane-1,2,3-tricarboxylate <=> (Z)-But-2-ene-1,2,3-tricarboxylate + H2O (R04425, EC 4.2.1.99). Catalysed by aconitate hydratase A / 2-methylisocitrate dehydratase: acnA.
Step 5: (2S,3R)-3-Hydroxybutane-1,2,3-tricarboxylate <=> Succinate. (2S,3R)-3-Hydroxybutane-1,2,3-tricarboxylate <=> Pyruvate + Succinate (R00409, EC 4.1.3.30). Catalysed by methylisocitrate lyase: prpB (LPO_0061).
Step 6: Succinate <=> Fumarate. Reaction R02164 (sdhA, sdhB, sdhC, sdhD), as in step 8 of module M00009.
Step 7: Fumarate <=> (S)-Malate. Reaction R01082 (fumC), as in step 9 of module M00009.
Step 8: (S)-Malate <=> Oxaloacetate. Reaction R00342 (mdh), as in step 10 of module M00009.

## Entner-Doudoroff pathway, glucose-6P => glyceraldehyde-3P + pyruvate (module M00008, complete in this genome)
Step 1: beta-D-Glucose 6-phosphate => D-Glucono-1,5-lactone 6-phosphate. beta-D-Glucose 6-phosphate + NADP+ <=> D-Glucono-1,5-lactone 6-phosphate + NADPH + H+ (R02736, EC 1.1.1.363, 1.1.1.49). Catalysed by glucose-6-phosphate 1-dehydrogenase: zwf (LPO_0476).
Step 2: D-Glucono-1,5-lactone 6-phosphate => 6-Phospho-D-gluconate. D-Glucono-1,5-lactone 6-phosphate + H2O <=> 6-Phospho-D-gluconate (R02035, EC 3.1.1.31). Catalysed by 6-phosphogluconolactonase: pgl (LPO_0477).
Step 3: 6-Phospho-D-gluconate => 2-Dehydro-3-deoxy-6-phospho-D-gluconate. 6-Phospho-D-gluconate <=> 2-Dehydro-3-deoxy-6-phospho-D-gluconate + H2O (R02036, EC 4.2.1.12). Catalysed by phosphogluconate dehydratase: edd (LPO_0478).
Step 4: 2-Dehydro-3-deoxy-6-phospho-D-gluconate <=> D-Glyceraldehyde 3-phosphate + Pyruvate (R05605, EC 4.1.2.14). Catalysed by 2-dehydro-3-deoxyphosphogluconate aldolase / (4S)-4-hydroxy-2-oxoglutarate aldolase: eda (LPO_0480), eda (LPO_1023).

## Glycine cleavage system (module M00621, complete in this genome)
Step 1: Glycine + Lipoylprotein <=> [Protein]-S8-aminomethyldihydrolipoyllysine + CO2 (R03425, EC 1.4.4.2). Catalysed by glycine cleavage system P protein (glycine dehydrogenase) subunit 1: gcsA (LPO_0123); glycine cleavage system P protein (glycine dehydrogenase) subunit 2: gcsB (LPO_0121).
Step 2: [Protein]-S8-aminomethyldihydrolipoyllysine + Tetrahydrofolate <=> Dihydrolipoylprotein + 5,10-Methylenetetrahydrofolate + Ammonia (R04125, EC 2.1.2.10). Catalysed by glycine cleavage system T protein (aminomethyltransferase): gcvT (LPO_0125).
Step 3: Dihydrolipoylprotein => Lipoylprotein. Dihydrolipoylprotein + NAD+ <=> Lipoylprotein + NADH + H+ (R03815, EC 1.8.1.4). Catalysed by dihydrolipoyl dehydrogenase: lpd.
Step 4: From the substrate of step 2: Glycine + Tetrahydrofolate => Ammonia + 5,10-Methylenetetrahydrofolate. Glycine + Tetrahydrofolate + NAD+ <=> 5,10-Methylenetetrahydrofolate + Ammonia + CO2 + NADH + H+ (R01221, EC 1.4.1.27). Catalysed by glycine cleavage system P protein (glycine dehydrogenase) subunit 1: gcsA; glycine cleavage system P protein (glycine dehydrogenase) subunit 2: gcsB; dihydrolipoyl dehydrogenase: lpd; glycine cleavage system T protein (aminomethyltransferase): gcvT; glycine cleavage system H protein: gcvH (LPO_0124).

## Phosphate acetyltransferase-acetate kinase pathway, acetyl-CoA => acetate (module M00579, complete in this genome)
Step 1: Acetyl-CoA <=> Acetyl phosphate. Acetyl-CoA + Orthophosphate <=> CoA + Acetyl phosphate (R00230, EC 2.3.1.8). Catalysed by phosphate acetyltransferase: pta (LPO_2336), pta (LPO_2822).
Step 2: Acetyl phosphate <=> Acetate. ATP + Acetate <=> ADP + Acetyl phosphate (R00315, EC 2.7.2.1). Catalysed by acetate kinase: ack (LPO_2337), ackA (LPO_2823).

## Reductive citrate cycle (Arnon-Buchanan cycle) (module M00173, partly present)
Step 1: Acetyl-CoA <=> Pyruvate. 2 Reduced ferredoxin + Acetyl-CoA + CO2 + 2 H+ <=> 2 Oxidized ferredoxin + Pyruvate + CoA (R01196, EC 1.2.7.11). Catalysed by 2-oxoglutarate/2-oxoacid ferredoxin oxidoreductase subunit alpha: korA; 2-oxoglutarate/2-oxoacid ferredoxin oxidoreductase subunit beta: LPO_1032.
Step 2: Pyruvate => Phosphoenolpyruvate. ATP + Pyruvate + H2O <=> AMP + Phosphoenolpyruvate + Orthophosphate (R00199, EC 2.7.9.2). Catalysed by pyruvate, water dikinase: ppsA (LPO_0883).
Step 3: Phosphoenolpyruvate => Oxaloacetate. Orthophosphate + Oxaloacetate <=> H2O + Phosphoenolpyruvate + CO2 (R00345, EC 4.1.1.31). Catalysed by phosphoenolpyruvate carboxylase: capP (LPO_1623).
  Alternative to steps 2-3: Pyruvate => Oxaloacetate. ATP + Pyruvate + HCO3- <=> ADP + Orthophosphate + Oxaloacetate (R00344, EC 6.4.1.1). Catalysed by pyruvate carboxylase subunit A: accC (LPO_2943); pyruvate carboxylase subunit B: dcoA (LPO_0532).
Step 4: Oxaloacetate <=> (S)-Malate. Reaction R00342 (mdh), as in step 10 of module M00009.
Step 5: (S)-Malate <=> Fumarate. Reaction R01082 (fumC), as in step 9 of module M00009.
Step 6: Fumarate <=> Succinate. Reaction R02164 (sdhA, sdhB, sdhC, sdhD), as in step 8 of module M00009.
Step 7: Succinate <=> Succinyl-CoA. Reaction R00405 (sucD, sucC), as in step 7 of module M00009.
Step 8: Succinyl-CoA <=> 2-Oxoglutarate. Reaction R01197 (korA, LPO_1032), as in the alternative to steps 4-5 of module M00009.
Step 9: 2-Oxoglutarate <=> Isocitrate. Reaction R00267 (icd), as in step 3 of module M00009.
Step 10: Isocitrate => cis-Aconitate. Reaction R01900 (acnA), as in step 2 of module M00009.
Step 11: cis-Aconitate => Citrate. Reaction R01325 (acnA), as in step 2 of module M00009.
Step 12: Citrate => (3S)-Citryl-CoA. Reaction R01322. No gene is listed for this step.
Step 13: (3S)-Citryl-CoA => Oxaloacetate + Acetyl-CoA. Reaction R00354. No gene is listed for this step.

## Reductive pentose phosphate cycle (Calvin cycle) (module M00165, partly present)
Step 1: CO2 + D-Ribulose 1,5-bisphosphate => 3-Phospho-D-glycerate. Reaction R00024. No gene is listed for this step.
Step 2: 3-Phospho-D-glycerate <=> 3-Phospho-D-glyceroyl phosphate. Reaction R01512 (pgk), as in step 7 of module M00001.
Step 3: 3-Phospho-D-glyceroyl phosphate <=> D-Glyceraldehyde 3-phosphate. Reaction R01061 (gap), as in step 6 of module M00001.
Step 4: D-Glyceraldehyde 3-phosphate <=> Glycerone phosphate. Reaction R01015 (tpi), as in step 5 of module M00001.
Step 5: D-Glyceraldehyde 3-phosphate + Glycerone phosphate <=> D-Fructose 1,6-bisphosphate. Reaction R01068 (alf), as in step 4 of module M00001.
Step 6: D-Fructose 1,6-bisphosphate => D-Fructose 6-phosphate. Reaction R00762. No gene is listed for this step.
Step 7: D-Fructose 6-phosphate + D-Glyceraldehyde 3-phosphate <=> D-Erythrose 4-phosphate + D-Xylulose 5-phosphate (R01067, EC 2.2.1.1). Catalysed by transketolase: tkt (LPO_0152).
Step 8: D-Erythrose 4-phosphate + Glycerone phosphate => Sedoheptulose 1,7-bisphosphate. Sedoheptulose 1,7-bisphosphate <=> Glycerone phosphate + D-Erythrose 4-phosphate (R01829, EC 4.1.2.13). Catalysed by fructose-bisphosphate aldolase, class I: alf.
Step 9: From the product of step 7: D-Erythrose 4-phosphate + D-Fructose 6-phosphate <=> Sedoheptulose 7-phosphate + D-Glyceraldehyde 3-phosphate. Reaction R08575. No gene is listed for this step.
Step 10: From the product of step 8: Sedoheptulose 1,7-bisphosphate => Sedoheptulose 7-phosphate. Reaction R01845. No gene is listed for this step.
Step 11: Sedoheptulose 7-phosphate + D-Glyceraldehyde 3-phosphate <=> D-Ribose 5-phosphate + D-Xylulose 5-phosphate (R01641, EC 2.2.1.1). Catalysed by transketolase: tkt.
Step 12: D-Ribose 5-phosphate <=> D-Ribulose 5-phosphate (R01056, EC 5.3.1.6). Catalysed by ribose 5-phosphate isomerase A: rpiA (LPO_0102).
Step 13: From the product of step 11: D-Xylulose 5-phosphate <=> D-Ribulose 5-phosphate. D-Ribulose 5-phosphate <=> D-Xylulose 5-phosphate (R01529, EC 5.1.3.1). Catalysed by ribulose-phosphate 3-epimerase: rpe (LPO_0744).
Step 14: D-Ribulose 5-phosphate => D-Ribulose 1,5-bisphosphate. Reaction R01523. No gene is listed for this step.

## Further reactions
  Acetyl-CoA => Malonyl-CoA. ATP + Acetyl-CoA + HCO3- <=> ADP + Orthophosphate + Malonyl-CoA (R00742, EC 6.4.1.2). Catalysed by acetyl-CoA carboxylase, biotin carboxylase subunit: accC (LPO_0529); acetyl-CoA carboxylase carboxyl transferase subunit alpha: accA (LPO_0864); acetyl-CoA carboxylase carboxyl transferase subunit beta: accD (LPO_1326); acetyl-CoA carboxylase biotin carboxyl carrier protein: accB (LPO_0530).
  3-Hydroxypropionyl-CoA => Propenoyl-CoA. 3-Hydroxypropionyl-CoA <=> Propenoyl-CoA + H2O (R03045, EC 4.2.1.17). Catalysed by 3-hydroxyacyl-CoA dehydrogenase / enoyl-CoA hydratase / 3-hydroxybutyryl-CoA epimerase: yfcX (LPO_1616).
  Propanoyl-CoA => (S)-Methylmalonyl-CoA. ATP + Propanoyl-CoA + HCO3- <=> ADP + Orthophosphate + (S)-Methylmalonyl-CoA (R01859, EC 6.4.1.3). Catalysed by propionyl-CoA carboxylase beta subunit: LPO_2296.
  Crotonoyl-CoA <=> (S)-3-Hydroxybutanoyl-CoA. (S)-3-Hydroxybutanoyl-CoA <=> Crotonoyl-CoA + H2O (R03026, EC 4.2.1.150, 4.2.1.17). Catalysed by short-chain-enoyl-CoA hydratase: ech (LPO_0949); 3-hydroxyacyl-CoA dehydrogenase / enoyl-CoA hydratase / 3-hydroxybutyryl-CoA epimerase: yfcX.
  (S)-3-Hydroxybutanoyl-CoA <=> Acetoacetyl-CoA. (S)-3-Hydroxybutanoyl-CoA + NAD+ <=> Acetoacetyl-CoA + NADH + H+ (R01975, EC 1.1.1.35). Catalysed by 3-hydroxyacyl-CoA dehydrogenase / enoyl-CoA hydratase / 3-hydroxybutyryl-CoA epimerase: yfcX; 3-hydroxyacyl-CoA dehydrogenase: LPO_1337.
  Acetoacetyl-CoA <=> Acetyl-CoA. 2 Acetyl-CoA <=> CoA + Acetoacetyl-CoA (R00238, EC 2.3.1.9). Catalysed by acetyl-CoA C-acetyltransferase: yfcY (LPO_1617), atoB (LPO_1886).
  Acetoacetyl-CoA <=> (R)-3-Hydroxybutanoyl-CoA. (R)-3-Hydroxybutanoyl-CoA + NADP+ <=> Acetoacetyl-CoA + NADPH + H+ (R01977, EC 1.1.1.36). Catalysed by acetoacetyl-CoA reductase: fabG (LPO_0632), fabG (LPO_0633), fabG (LPO_2825), phaB (LPO_p0082).
  Glycine => L-Serine. 5,10-Methylenetetrahydrofolate + Glycine + H2O <=> Tetrahydrofolate + L-Serine (R00945, EC 2.1.2.1). Catalysed by glycine hydroxymethyltransferase: glyA (LPO_0806).
  beta-D-Glucose 6-phosphate => D-Glucono-1,5-lactone 6-phosphate. beta-D-Glucose 6-phosphate + NAD+ <=> D-Glucono-1,5-lactone 6-phosphate + NADH + H+ (R10907, EC 1.1.1.363). Catalysed by glucose-6-phosphate 1-dehydrogenase: zwf.
  (S)-Malate <=> Pyruvate. (S)-Malate + NAD+ <=> Pyruvate + CO2 + NADH + H+ (R00214, EC 1.1.1.38). Catalysed by malate dehydrogenase (oxaloacetate-decarboxylating): sfcA (LPO_1265), sfcA (LPO_3306).
  Acetate => Acetyl-CoA. ATP + Acetate + CoA <=> AMP + Diphosphate + Acetyl-CoA (R00235, EC 6.2.1.1). Catalysed by acetyl-CoA synthetase: acsB (LPO_0135).
  10-Formyltetrahydrofolate => 5,10-Methenyltetrahydrofolate. 5,10-Methenyltetrahydrofolate + H2O <=> 10-Formyltetrahydrofolate + H+ (R01655, EC 3.5.4.9). Catalysed by methylenetetrahydrofolate dehydrogenase (NADP+) / methenyltetrahydrofolate cyclohydrolase: FolD (LPO_1283).
  5,10-Methenyltetrahydrofolate => 5,10-Methylenetetrahydrofolate. 5,10-Methylenetetrahydrofolate + NADP+ <=> 5,10-Methenyltetrahydrofolate + NADPH (R01220, EC 1.5.1.5). Catalysed by methylenetetrahydrofolate dehydrogenase (NADP+) / methenyltetrahydrofolate cyclohydrolase: FolD.
  3-Oxopropanoate => Acetyl-CoA. 3-Oxopropanoate + CoA + NAD+ <=> Acetyl-CoA + CO2 + NADH + H+ (R00705, EC 1.2.1.18, 1.2.1.27). Catalysed by malonate-semialdehyde dehydrogenase (acetylating) / methylmalonate-semialdehyde dehydrogenase: mmsA (LPO_0137).
  3-Oxopropanoate => Acetyl-CoA. 3-Oxopropanoate + CoA + NADP+ <=> Acetyl-CoA + CO2 + NADPH + H+ (R00706, EC 1.2.1.18). Catalysed by malonate-semialdehyde dehydrogenase (acetylating) / methylmalonate-semialdehyde dehydrogenase: mmsA.
  (S)-Malate <=> Pyruvate + CO2. (S)-Malate + NADP+ <=> Pyruvate + CO2 + NADPH + H+ (R00216, EC 1.1.1.40). Catalysed by malate dehydrogenase (oxaloacetate-decarboxylating)(NADP+): LPO_0729.
  3-Phosphonooxypyruvate => O-Phospho-L-serine. O-Phospho-L-serine + 2-Oxoglutarate <=> 3-Phosphonooxypyruvate + L-Glutamate (R04173, EC 2.6.1.52). Catalysed by phosphoserine aminotransferase: serC (LPO_1415).
  O-Acetyl-L-serine + Hydrogen sulfide => L-Cysteine. O-Acetyl-L-serine + Hydrogen sulfide <=> L-Cysteine + Acetate (R00897, EC 2.5.1.47). Catalysed by cysteine synthase: cysK (LPO_3279).
  D-Ribose 5-phosphate <=> 5-Phospho-alpha-D-ribose 1-diphosphate. ATP + D-Ribose 5-phosphate <=> AMP + 5-Phospho-alpha-D-ribose 1-diphosphate (R01049, EC 2.7.6.1). Catalysed by ribose-phosphate pyrophosphokinase: prs (LPO_0618), LPO_2809.
  Pyruvate => Acetyl-CoA. Pyruvate + CoA + NAD+ <=> Acetyl-CoA + CO2 + NADH + H+ (R00209, EC 1.2.1.104). Catalysed by pyruvate dehydrogenase E1 component: aceE (LPO_1517); dihydrolipoyl dehydrogenase: lpd; pyruvate dehydrogenase E2 component (dihydrolipoyllysine-residue acetyltransferase): aceF (LPO_1516).
  (S)-3-Hydroxybutanoyl-CoA <=> Acetoacetyl-CoA. (S)-3-Hydroxybutanoyl-CoA + NADP+ <=> Acetoacetyl-CoA + NADPH + H+ (R01976, EC 1.1.1.157). Catalysed by 3-hydroxybutyryl-CoA dehydrogenase: LPO_2022.
  2-Oxoglutarate => Succinyl-CoA. 2-Oxoglutarate + CoA + NAD+ <=> Succinyl-CoA + CO2 + NADH + H+ (R08549, EC 1.2.1.105). Catalysed by 2-oxoglutarate dehydrogenase E1 component: sucA; dihydrolipoyl dehydrogenase: lpd; 2-oxoglutarate dehydrogenase E2 component (dihydrolipoamide succinyltransferase): sucB.
  alpha-D-Glucose 6-phosphate <=> beta-D-Fructose 6-phosphate (R02740, EC 5.3.1.9). Catalysed by glucose-6-phosphate isomerase: gpi.
  L-Serine => Ammonia + Pyruvate. L-Serine <=> Pyruvate + Ammonia (R00220, EC 4.3.1.17). Catalysed by L-serine dehydratase: sdhL (LPO_0870).
  Formate => CO2. Formate + NAD+ <=> H+ + CO2 + NADH (R00519, EC 1.17.1.9). Catalysed by formate dehydrogenase: LPO_0339.

## Modules complete in this genome
  Citrate cycle, first carbon oxidation, oxaloacetate => 2-oxoglutarate (M00010)
  Citrate cycle, second carbon oxidation, 2-oxoglutarate => oxaloacetate (M00011)
  Glycolysis, core module involving three-carbon compounds (M00002)
  PRPP biosynthesis, ribose-5P => PRPP (M00005)
  Glycolysis (Embden-Meyerhof pathway), glucose => pyruvate (M00001)
  Entner-Doudoroff pathway, glucose-6P => glyceraldehyde-3P + pyruvate (M00008)
  Citrate cycle (TCA cycle, Krebs cycle) (M00009)
  Glycine cleavage system (M00621)
  Phosphate acetyltransferase-acetate kinase pathway, acetyl-CoA => acetate (M00579)
  CAM (Crassulacean acid metabolism), dark (M00168)
  Pyruvate oxidation, pyruvate => acetyl-CoA (M00307)
  Methylcitrate cycle (M00982)
